Fatty Acid  Biosynthesis in Saccharomyces cerevisiae S288C
Subsystem of iMM904_peroxisome_gpd1-updated_fbc2 (silicolife/yeastchassis), a genome-scale metabolic model of Saccharomyces cerevisiae S288C. It holds 63 reactions and 22 genes.

1. acetyl CoA C acetyltransferase (ACACT1), EC 2.3.1.9
   2 Acetyl CoA => Acetoacetyl CoA + CoA  (cytosol)
   Genes: ERG10 [YPL028W]

2. acetyl CoA C acetyltransferase mitochondrial (ACACT1m), EC 2.3.1.9
   2 Acetyl CoA => Acetoacetyl CoA + CoA  (mitochondria)
   Genes: ERG10 [YPL028W]

3. acetyl CoA carboxylase reversible reaction (ACCOACr), EC 6.4.1.2
   Acetyl CoA + ATP + Bicarbonate <=> ADP + H + Malonyl CoA + Phosphate  (cytosol)
   Genes: ACC1 [YNR016C]

4. fatty acid synthase n C100 (FAS100), EC 2.3.1.85
   3 H + Malonyl CoA + 2 Nicotinamide adenine dinucleotide phosphate reduced + octanoate n C80 => CO2 + CoA + Decanoate n C100 + H2O + 2 NADP+  (cytosol)
   Genes: ACB1 [YGR037C] and FAS1 [YKL182W] and ACC1 [YNR016C] and FAS2 [YPL231W]

5. fatty acid synthase n C120 (FAS120), EC 2.3.1.85
   Decanoate n C100 + 3 H + Malonyl CoA + 2 Nicotinamide adenine dinucleotide phosphate reduced => CO2 + CoA + Dodecanoate n C120 + H2O + 2 NADP+  (cytosol)
   Genes: ACB1 [YGR037C] and FAS1 [YKL182W] and ACC1 [YNR016C] and FAS2 [YPL231W]

6. fatty acyl ACP hydrolase (FA120ACPH), EC 3.1.2.14
   Dodecanoyl ACP n C120ACP + H2O <=> acyl carrier protein + Dodecanoate n C120 + H  (cytosol)
   Genes: FAS1 [YKL182W] and FAS2 [YPL231W]

7. Acetyl CoA ACP transacylase (ACOATA), EC 2.3.1.38
   acyl carrier protein + Acetyl CoA <=> Acetyl ACP + CoA  (cytosol)
   Genes: FAS1 [YKL182W] and FAS2 [YPL231W]

8. fatty acyl ACP hydrolase (FA140ACPH), EC 3.1.2.14
   H2O + Myristoyl ACP n C140ACP <=> acyl carrier protein + H + tetradecanoate n C140  (cytosol)
   Genes: FAS1 [YKL182W] and FAS2 [YPL231W]

9. fatty acyl ACP hydrolase (FA141ACPH), EC 3.1.2.14
   H2O + cis tetradec 7 enoyl acyl carrier protein n C141 <=> acyl carrier protein + H + tetradecenoate n C141  (cytosol)
   Genes: FAS1 [YKL182W] and FAS2 [YPL231W]

10. fatty acyl ACP hydrolase (FA160ACPH), EC 3.1.2.14
   H2O + Palmitoyl ACP n C160ACP <=> acyl carrier protein + H + Hexadecanoate n C160  (cytosol)
   Genes: FAS1 [YKL182W] and FAS2 [YPL231W]

11. fatty acyl ACP hydrolase (FA161ACPH), EC 3.1.2.14
   H2O + cis hexadec 9 enoyl acyl carrier protein n C161 <=> acyl carrier protein + H + Hexadecenoate n C161  (cytosol)
   Genes: FAS1 [YKL182W] and FAS2 [YPL231W]

12. fatty acyl ACP hydrolase (FA180ACPH), EC 3.1.2.14
   H2O + Octadecanoyl ACP n C180ACP <=> acyl carrier protein + H + octadecanoate n C180  (cytosol)
   Genes: FAS1 [YKL182W] and FAS2 [YPL231W]

13. fatty acyl ACP hydrolase (FA181ACPH), EC 3.1.2.14
   H2O + cis octadec 11 enoyl acyl carrier protein n C181 <=> acyl carrier protein + H + octadecenoate n C181  (cytosol)
   Genes: FAS1 [YKL182W] and FAS2 [YPL231W]

14. fatty acyl ACP hydrolase (FA182ACPH), EC 3.1.2.14
   H2O + Octadecynoyl ACP n C182ACP <=> acyl carrier protein + H + octadecadienoate n C182  (cytosol)
   Genes: FAS1 [YKL182W] and FAS2 [YPL231W]

15. Malonyl CoA ACP transacylase (MCOATA), EC 2.3.1.39
   acyl carrier protein + Malonyl CoA <=> CoA + Malonyl acyl carrier protein  (cytosol)
   Genes: FAS1 [YKL182W] and FAS2 [YPL231W]

16. fatty acid CoA ligase octadecynoate (FACOAL182), EC 6.2.1.3
   ATP + CoA + octadecadienoate n C182 <=> AMP + Octadecynoyl CoA n C182CoA + Diphosphate  (cytosol)
   Genes: FAA3 [YIL009W] or FAA4 [YMR246W] or FAA1 [YOR317W]

17. fatty acid CoA ligase octadecenoate (FACOAL181), EC 6.2.1.3
   ATP + CoA + octadecenoate n C181 <=> AMP + Octadecenoyl CoA n C181CoA + Diphosphate  (cytosol)
   Genes: FAA3 [YIL009W] or FAA4 [YMR246W] or FAA1 [YOR317W]

18. Oleoyl CoA desaturase n C181CoA n C182CoA (DESAT18_2), EC 1.14.19.1
   H + Nicotinamide adenine dinucleotide phosphate reduced + O2 + Octadecenoyl CoA n C181CoA => 2 H2O + NADP+ + Octadecynoyl CoA n C182CoA  (cytosol)

19. fatty acid CoA ligase octadecanoate (FACOAL180), EC 6.2.1.3
   ATP + CoA + octadecanoate n C180 <=> AMP + Diphosphate + Stearoyl CoA n C180CoA  (cytosol)
   Genes: FAA3 [YIL009W] or FAA4 [YMR246W] or FAA1 [YOR317W]

20. stearoyl CoA desaturase n C180CoA n C181CoA (DESAT18), EC 1.14.19.1
   H + Nicotinamide adenine dinucleotide phosphate reduced + O2 + Stearoyl CoA n C180CoA => 2 H2O + NADP+ + Octadecenoyl CoA n C181CoA  (cytosol)
   Genes: OLE1 [YGL055W]

21. fatty acid synthase n C240 lumped reaction (FAS240_L), EC 2.3.1.85
   9 H + 3 Malonyl CoA + 6 Nicotinamide adenine dinucleotide phosphate reduced + octadecanoate n C180 => 3 CO2 + 3 CoA + 3 H2O + 6 NADP+ + tetracosanoate n C240  (cytosol)
   Genes: ELO2 [YCR034W] and TSC13 [YDL015C] and ELO3 [YLR372W]

22. fatty acid synthase n C260 (FAS260), EC 2.3.1.85
   3 H + Malonyl CoA + 2 Nicotinamide adenine dinucleotide phosphate reduced + tetracosanoate n C240 => CO2 + CoA + H2O + hexacosanoate n C260 + 2 NADP+  (cytosol)
   Genes: ELO2 [YCR034W] and TSC13 [YDL015C] and ELO3 [YLR372W]

23. fatty acid CoA ligase hexadecenoate (FACOAL161), EC 6.2.1.3
   ATP + CoA + Hexadecenoate n C161 <=> AMP + Hexadecenoyl CoA n C161CoA + Diphosphate  (cytosol)
   Genes: FAA3 [YIL009W] or FAA4 [YMR246W] or FAA1 [YOR317W]

24. fatty acid CoA ligase hexadecanoate (FACOAL160), EC 6.2.1.3
   ATP + CoA + Hexadecanoate n C160 <=> AMP + Palmitoyl CoA n C160CoA + Diphosphate  (cytosol)
   Genes: FAA3 [YIL009W] or FAA4 [YMR246W] or FAA1 [YOR317W]

25. Palmitoyl CoA desaturase n C160CoA n C161CoA (DESAT16), EC 1.14.19.1
   H + Nicotinamide adenine dinucleotide phosphate reduced + O2 + Palmitoyl CoA n C160CoA => 2 H2O + Hexadecenoyl CoA n C161CoA + NADP+  (cytosol)
   Genes: OLE1 [YGL055W]

26. fatty acyl CoA synthase n C180CoA (FAS180COA), EC 2.3.1.86
   3 H + Malonyl CoA + 2 Nicotinamide adenine dinucleotide phosphate reduced + Palmitoyl CoA n C160CoA => CO2 + CoA + H2O + 2 NADP+ + Stearoyl CoA n C180CoA  (cytosol)
   Genes: ACB1 [YGR037C] and FAS1 [YKL182W] and ACC1 [YNR016C] and FAS2 [YPL231W]

27. fatty acid synthase n C180 (FAS180), EC 2.3.1.85
   3 H + Hexadecanoate n C160 + Malonyl CoA + 2 Nicotinamide adenine dinucleotide phosphate reduced => CO2 + CoA + H2O + 2 NADP+ + octadecanoate n C180  (cytosol)
   Genes: ACB1 [YGR037C] and FAS1 [YKL182W] and ACC1 [YNR016C] and FAS2 [YPL231W]

28. fatty acid synthase n C181 (FAS181), EC 2.3.1.85
   4 H + Hexadecanoate n C160 + Malonyl CoA + 3 Nicotinamide adenine dinucleotide phosphate reduced + O2 => CO2 + CoA + 3 H2O + 3 NADP+ + octadecenoate n C181  (cytosol)
   Genes: ELO1 [YJL196C]

29. fatty acid CoA ligase tetradecenoate (FACOAL141), EC 6.2.1.3
   ATP + CoA + tetradecenoate n C141 <=> AMP + Diphosphate + Tetradecenoyl CoA n C141CoA  (cytosol)
   Genes: FAA3 [YIL009W] or FAA4 [YMR246W] or FAA1 [YOR317W]

30. fatty acid CoA ligase tetradecanoate (FACOAL140), EC 6.2.1.3
   ATP + CoA + tetradecanoate n C140 <=> AMP + Diphosphate + Tetradecanoyl CoA n C140CoA  (cytosol)
   Genes: FAA3 [YIL009W] or FAA4 [YMR246W] or FAA1 [YOR317W]

31. Myristicoyl CoA desaturase n C140CoA n C141CoA (DESAT14), EC 1.14.19.1
   H + Nicotinamide adenine dinucleotide phosphate reduced + O2 + Tetradecanoyl CoA n C140CoA => 2 H2O + NADP+ + Tetradecenoyl CoA n C141CoA  (cytosol)

32. fatty acyl CoA synthase n C160CoA (FAS160COA), EC 2.3.1.86
   3 H + Malonyl CoA + 2 Nicotinamide adenine dinucleotide phosphate reduced + Tetradecanoyl CoA n C140CoA => CO2 + CoA + H2O + 2 NADP+ + Palmitoyl CoA n C160CoA  (cytosol)
   Genes: ACB1 [YGR037C] and FAS1 [YKL182W] and ACC1 [YNR016C] and FAS2 [YPL231W]

33. fatty acid synthase n C160 (FAS160), EC 2.3.1.85
   3 H + Malonyl CoA + 2 Nicotinamide adenine dinucleotide phosphate reduced + tetradecanoate n C140 => CO2 + CoA + H2O + Hexadecanoate n C160 + 2 NADP+  (cytosol)
   Genes: ACB1 [YGR037C] and FAS1 [YKL182W] and ACC1 [YNR016C] and FAS2 [YPL231W]

34. fatty acid synthase n C161 (FAS161), EC 2.3.1.85
   4 H + Malonyl CoA + 3 Nicotinamide adenine dinucleotide phosphate reduced + O2 + tetradecanoate n C140 => CO2 + CoA + 3 H2O + Hexadecenoate n C161 + 3 NADP+  (cytosol)
   Genes: ELO1 [YJL196C]

35. fatty acid synthase n C140 (FAS140), EC 2.3.1.85
   Dodecanoate n C120 + 3 H + Malonyl CoA + 2 Nicotinamide adenine dinucleotide phosphate reduced => CO2 + CoA + H2O + 2 NADP+ + tetradecanoate n C140  (cytosol)
   Genes: ACB1 [YGR037C] and FAS1 [YKL182W] and ACC1 [YNR016C] and FAS2 [YPL231W]

36. fatty acid synthase n C141 (FAS141), EC 2.3.1.85
   Dodecanoate n C120 + 4 H + Malonyl CoA + 3 Nicotinamide adenine dinucleotide phosphate reduced + O2 => CO2 + CoA + 3 H2O + 3 NADP+ + tetradecenoate n C141  (cytosol)
   Genes: ELO1 [YJL196C]

37. fatty acyl CoA synthase n C100CoA (FAS100COA), EC 2.3.1.86
   3 H + Malonyl CoA + 2 Nicotinamide adenine dinucleotide phosphate reduced + Octanoyl CoA n C80CoA => CO2 + CoA + Decanoyl CoA n C100CoA + H2O + 2 NADP+  (cytosol)
   Genes: ACB1 [YGR037C] and FAS1 [YKL182W] and ACC1 [YNR016C] and FAS2 [YPL231W]

38. fatty acyl CoA synthase n C120CoA (FAS120COA), EC 2.3.1.86
   Decanoyl CoA n C100CoA + 3 H + Malonyl CoA + 2 Nicotinamide adenine dinucleotide phosphate reduced => CO2 + CoA + Dodecanoyl CoA n C120CoA + H2O + 2 NADP+  (cytosol)
   Genes: ACB1 [YGR037C] and FAS1 [YKL182W] and ACC1 [YNR016C] and FAS2 [YPL231W]

39. fatty acyl CoA synthase n C140CoA (FAS140COA), EC 2.3.1.86
   Dodecanoyl CoA n C120CoA + 3 H + Malonyl CoA + 2 Nicotinamide adenine dinucleotide phosphate reduced => CO2 + CoA + H2O + 2 NADP+ + Tetradecanoyl CoA n C140CoA  (cytosol)
   Genes: ACB1 [YGR037C] and FAS1 [YKL182W] and ACC1 [YNR016C] and FAS2 [YPL231W]

40. fatty acyl CoA synthase n C80CoA lumped reaction (FAS80COA_L), EC 2.3.1.86
   Acetyl CoA + 9 H + 3 Malonyl CoA + 6 Nicotinamide adenine dinucleotide phosphate reduced => 3 CO2 + 3 CoA + 3 H2O + 6 NADP+ + Octanoyl CoA n C80CoA  (cytosol)
   Genes: ACB1 [YGR037C] and FAS1 [YKL182W] and ACC1 [YNR016C] and FAS2 [YPL231W]

41. fatty acid synthase n C80 lumped reaction (FAS80_L), EC 2.3.1.85
   Acetyl CoA + 8 H + 3 Malonyl CoA + 6 Nicotinamide adenine dinucleotide phosphate reduced => 3 CO2 + 4 CoA + 2 H2O + 6 NADP+ + octanoate n C80  (cytosol)
   Genes: ACB1 [YGR037C] and FAS1 [YKL182W] and ACC1 [YNR016C] and FAS2 [YPL231W]

42. Acetyl Coa carboxylase mitochondrial (ACCOACrm), EC 6.4.1.2
   Acetyl CoA + ATP + Bicarbonate <=> ADP + H + Malonyl CoA + Phosphate  (mitochondria)
   Genes: HFA1 [YMR207C]

43. Malonyl CoA ACP transacylase mitochondrial (MCOATAm), EC 2.3.1.39
   acyl carrier protein + Malonyl CoA <=> CoA + Malonyl acyl carrier protein  (mitochondria)
   Genes: ETR1 [YBR026C] and CEM1 [YER061C] and HTD2 [YHR067W] and OAR1 [YKL055C] and ACP1 [YKL192C] and MCT1 [YOR221C]

44. fatty acyl ACP synthase n C100ACP mitochondrial (FAS100ACPm)
   3 H + Malonyl acyl carrier protein + 2 Nicotinamide adenine dinucleotide phosphate reduced + Octanoyl ACP n C80ACP => acyl carrier protein + CO2 + Decanoyl ACP n C100ACP + H2O + 2 NADP+  (mitochondria)
   Genes: ETR1 [YBR026C] and CEM1 [YER061C] and HTD2 [YHR067W] and OAR1 [YKL055C] and ACP1 [YKL192C] and MCT1 [YOR221C]

45. Acetyl CoA ACP transacylase (ACOATAm), EC 2.3.1.41
   acyl carrier protein + Acetyl CoA <=> Acetyl ACP + CoA  (mitochondria)
   Genes: ETR1 [YBR026C] and CEM1 [YER061C] and HTD2 [YHR067W] and OAR1 [YKL055C] and ACP1 [YKL192C] and MCT1 [YOR221C]

46. fatty acyl ACP synthase n C80ACP mitochondrial lumped reaction (FAS80ACPm_L)
   Acetyl ACP + 9 H + 3 Malonyl acyl carrier protein + 6 Nicotinamide adenine dinucleotide phosphate reduced => 3 acyl carrier protein + 3 CO2 + 3 H2O + 6 NADP+ + Octanoyl ACP n C80ACP  (mitochondria)
   Genes: ETR1 [YBR026C] and CEM1 [YER061C] and HTD2 [YHR067W] and OAR1 [YKL055C] and ACP1 [YKL192C] and MCT1 [YOR221C]

47. fatty acyl ACP synthase n C120ACP mitochondrial (FAS120ACPm)
   Decanoyl ACP n C100ACP + 3 H + Malonyl acyl carrier protein + 2 Nicotinamide adenine dinucleotide phosphate reduced => acyl carrier protein + CO2 + Dodecanoyl ACP n C120ACP + H2O + 2 NADP+  (mitochondria)
   Genes: ETR1 [YBR026C] and CEM1 [YER061C] and HTD2 [YHR067W] and OAR1 [YKL055C] and ACP1 [YKL192C] and MCT1 [YOR221C]

48. fatty acyl ACP synthase n C140ACP mitochondrial (FAS140ACPm)
   Dodecanoyl ACP n C120ACP + 3 H + Malonyl acyl carrier protein + 2 Nicotinamide adenine dinucleotide phosphate reduced => acyl carrier protein + CO2 + H2O + Myristoyl ACP n C140ACP + 2 NADP+  (mitochondria)
   Genes: ETR1 [YBR026C] and CEM1 [YER061C] and HTD2 [YHR067W] and OAR1 [YKL055C] and ACP1 [YKL192C] and MCT1 [YOR221C]

49. fatty acyl ACP synthase n C160ACP mitochondrial (FAS160ACPm)
   3 H + Malonyl acyl carrier protein + Myristoyl ACP n C140ACP + 2 Nicotinamide adenine dinucleotide phosphate reduced => acyl carrier protein + CO2 + H2O + 2 NADP+ + Palmitoyl ACP n C160ACP  (mitochondria)
   Genes: ETR1 [YBR026C] and CEM1 [YER061C] and HTD2 [YHR067W] and OAR1 [YKL055C] and ACP1 [YKL192C] and MCT1 [YOR221C]

50. fatty acyl ACP synthase n C180ACP mitochondrial (FAS180ACPm)
   3 H + Malonyl acyl carrier protein + 2 Nicotinamide adenine dinucleotide phosphate reduced + Palmitoyl ACP n C160ACP => acyl carrier protein + CO2 + H2O + 2 NADP+ + Octadecanoyl ACP n C180ACP  (mitochondria)
   Genes: ETR1 [YBR026C] and CEM1 [YER061C] and HTD2 [YHR067W] and OAR1 [YKL055C] and ACP1 [YKL192C] and MCT1 [YOR221C]

51. fatty acyl ACP synthase n C181ACP mitochondrial (FAS181ACPm)
   4 H + Malonyl acyl carrier protein + 3 Nicotinamide adenine dinucleotide phosphate reduced + O2 + Palmitoyl ACP n C160ACP => acyl carrier protein + CO2 + 3 H2O + 3 NADP+ + cis octadec 11 enoyl acyl carrier protein n C181  (mitochondria)
   Genes: ETR1 [YBR026C] and CEM1 [YER061C] and HTD2 [YHR067W] and OAR1 [YKL055C] and ACP1 [YKL192C] and MCT1 [YOR221C]

52. fatty acyl ACP synthase n C182ACP mitochondrial (FAS182ACPm)
   5 H + Malonyl acyl carrier protein + 4 Nicotinamide adenine dinucleotide phosphate reduced + 2 O2 + Palmitoyl ACP n C160ACP => acyl carrier protein + CO2 + 5 H2O + 4 NADP+ + Octadecynoyl ACP n C182ACP  (mitochondria)
   Genes: ETR1 [YBR026C] and CEM1 [YER061C] and HTD2 [YHR067W] and OAR1 [YKL055C] and ACP1 [YKL192C] and MCT1 [YOR221C]

53. fatty acyl ACP synthase n C161ACP mitochondrial (FAS161ACPm)
   4 H + Malonyl acyl carrier protein + Myristoyl ACP n C140ACP + 3 Nicotinamide adenine dinucleotide phosphate reduced + O2 => acyl carrier protein + CO2 + 3 H2O + cis hexadec 9 enoyl acyl carrier protein n C161 + 3 NADP+  (mitochondria)
   Genes: ETR1 [YBR026C] and CEM1 [YER061C] and HTD2 [YHR067W] and OAR1 [YKL055C] and ACP1 [YKL192C] and MCT1 [YOR221C]

54. fatty acyl ACP synthase n C141ACP mitochondrial (FAS141ACPm)
   Dodecanoyl ACP n C120ACP + 4 H + Malonyl acyl carrier protein + 3 Nicotinamide adenine dinucleotide phosphate reduced + O2 => acyl carrier protein + CO2 + 3 H2O + 3 NADP+ + cis tetradec 7 enoyl acyl carrier protein n C141  (mitochondria)
   Genes: ETR1 [YBR026C] and CEM1 [YER061C] and HTD2 [YHR067W] and OAR1 [YKL055C] and ACP1 [YKL192C] and MCT1 [YOR221C]

55. fatty acid CoA ligase decanoate peroxisomal (FACOAL100p), EC 6.2.1.3
   ATP + CoA + Decanoate n C100 <=> AMP + Decanoyl CoA n C100CoA + Diphosphate  (peroxisome)
   Genes: FAA2 [YER015W]

56. fatty acid CoA ligase dodecanoate peroxisomal (FACOAL120p), EC 6.2.1.3
   ATP + CoA + Dodecanoate n C120 <=> AMP + Dodecanoyl CoA n C120CoA + Diphosphate  (peroxisome)
   Genes: FAA2 [YER015W]

57. fatty acid CoA ligase tetradecanoate peroxisomal (FACOAL140p), EC 6.2.1.3
   ATP + CoA + tetradecanoate n C140 <=> AMP + Diphosphate + Tetradecanoyl CoA n C140CoA  (peroxisome)
   Genes: FAA2 [YER015W]

58. fatty acid CoA ligase tetradecenoate peroxisomal (FACOAL141p), EC 6.2.1.3
   ATP + CoA + tetradecenoate n C141 <=> AMP + Diphosphate + Tetradecenoyl CoA n C141CoA  (peroxisome)
   Genes: FAA2 [YER015W]

59. fatty acid CoA ligase hexadecanoate peroxisomal (FACOAL160p), EC 6.2.1.3
   ATP + CoA + Hexadecanoate n C160 <=> AMP + Palmitoyl CoA n C160CoA + Diphosphate  (peroxisome)
   Genes: FAA2 [YER015W]

60. fatty acid CoA ligase hexadecenoate peroxisomal (FACOAL161p), EC 6.2.1.3
   ATP + CoA + Hexadecenoate n C161 <=> AMP + Hexadecenoyl CoA n C161CoA + Diphosphate  (peroxisome)
   Genes: FAA2 [YER015W]

61. fatty acid CoA ligase n C240 peroxisomal (FACOAL240p), EC 6.2.1.3
   ATP + CoA + tetracosanoate n C240 <=> AMP + Diphosphate + tetracosanoyl CoA n C240CoA  (peroxisome)
   Genes: FAT1 [YBR041W]

62. fatty acid CoA ligase n C260 peroxisomal (FACOAL260p), EC 6.2.1.3
   ATP + CoA + hexacosanoate n C260 <=> AMP + Hexacosanoyl CoA n C260CoA + Diphosphate  (peroxisome)
   Genes: FAT1 [YBR041W]

63. fatty acid CoA ligase octanoate peroxisomal (FACOAL80p), EC 6.2.1.2
   ATP + CoA + octanoate n C80 <=> AMP + Octanoyl CoA n C80CoA + Diphosphate  (peroxisome)
   Genes: FAA2 [YER015W]